SRR9205608.asm1 (Gibbons-Lab/2021_microbiome_course_data): Energy Production and Conversion
Organism: an organism or community that the file does not name
8 reactions and 7 genes.
The model file names no subsystems; reactions are grouped by the subsystem or pathway that their identifiers have in BiGG, VMH, KEGG or MetaCyc, so a group may be only a fragment of its pathway.

1. Acetolactate synthase, EC 2.2.1.6
   H+ + Pyruvate + Thiamine diphosphate -> CO2 + Hydroxy ethyl Thiamin diphosphate  (cytosol)
   Genes: k141_92_137
   MetaNetX MNXR95272

2. FADH2 dehydrogenase (menaquinone 7 as acceptor)
   FADH2 + Menaquinone 7 -> FAD + Menaquinol 7  (cytosol)
   Genes: k141_95_207

3. Isocitrate:NADP+ oxidoreductase (decarboxylating)
   Isocitrate + NADP+ <-> H+ + NADPH + Oxalosuccinate  (cytosol)
   Genes: k141_22_111

4. Oxalosuccinate carboxy-lyase (2-oxoglutarate-forming)
   H+ + Oxalosuccinate -> 2-Oxoglutarate + CO2  (cytosol)
   Genes: k141_22_111

5. Phosphofructokinase (s7p)
   ATP + Sedoheptulose 7-phosphate -> ADP + Sedoheptulose 1,7-bisphosphate + H+  (cytosol)
   Genes: k141_22_119

6. Pyruvate:menaquinone oxidoreductase
   H2O + Menaquinone 7 + Pyruvate -> Acetate + CO2 + Menaquinol 7  (cytosol)
   Genes: k141_36_5

7. Acetyl-CoA synthetase
   Acetate + ATP + CoA -> Acetyl-CoA + AMP + Diphosphate  (cytosol)
   Genes: k141_92_12

8. Succinate dehydrogenase dehydrogenase (menaquinone 8 as acceptor)
   FAD + 2 H+ + Menaquinone 7 + Succinate -> FADH2 + Fumarate + Menaquinol 7  (cytosol)
   Genes: k141_134_65

Genes: k141_92_137, k141_92_12, k141_95_207, k141_22_111, k141_22_119, k141_36_5, k141_134_65